Xylan Metabolism in an organism or community that the file does not name
Subsystem of SRR9205684.asm1 (Gibbons-Lab/2021_microbiome_course_data), a genome-scale metabolic model of an organism or community that the file does not name. It holds 4 reactions and 2 genes.
The model file names no subsystems; reactions are grouped by the subsystem or pathway that their identifiers have in BiGG, VMH, KEGG or MetaCyc, so a group may be only a fragment of its pathway.

- H2O + Xylan (4 backbone units, 1 glcur side chain) ⇌ D-Glucuronate + Xylotetraose in the cytosol. Alpha-glucuronidase, de-branching xylan, no gene assigned.
- 3 H2O + Xylotetraose ⇌ 4 D-Xylose in the cytosol. Exo-xylosidase, encoded by k141_100_103 or k141_138_49.
- 2 H2O + Xylotriose ⇌ 3 D-Xylose in the cytosol. Exo-xylosidase, encoded by k141_100_103 or k141_138_49.
- H2O + Xylobiose ⇌ 2 D-Xylose in the cytosol. Exo-xylosidase, encoded by k141_100_103 or k141_138_49.

Genes: k141_100_103, k141_138_49